Bile acid metabolism in Bacteroides fragilis HMW 610
Subsystem of AGORA2 Bacteroides fragilis HMW 610, a genome-scale metabolic model of Bacteroides fragilis HMW 610, version 2.01. It holds 6 reactions and 1 gene.

- 7alpha,12alpha-Dihydroxy-3-oxochol-4-enoate ⇌ H2O + 12alpha-Hydroxy-3-oxochola-4,6-dienoate in the cytosol. 7alpha,12alpha-dihydroxy-3-oxochol-4-enoate hydro-lyase, encoded by WP_005775910.1.
- glycochenodeoxycholate + H2O → chenodeoxycholate + Glycine + H+ in the periplasm. Glycochenodeoxycholate hydrolysis by bile salt hydrolase (EC 3.5.1.24), periplasmatic, no gene assigned.
- Glycodeoxycholic Acid + H2O → deoxycholic acid + Glycine + H+ in the periplasm. Glycodeoxycholate hydrolysis by bile salt hydrolase (EC 3.5.1.24), periplasmatic, no gene assigned.
- H2O + taurochenodeoxycholate → chenodeoxycholate + H+ + Taurine in the periplasm. Taurochenodeoxycholate hydrolysis by bile salt hydrolase (EC 3.5.1.24, EC 3.5.1.74), periplasmatic, no gene assigned.
- H2O + taurocholate → Cholate + H+ + Taurine in the periplasm. Taurocholate hydrolysis by bile salt hydrolase (EC 3.5.1.24), periplasmatic, no gene assigned.
- H2O + Taurodeoxycholic acid → deoxycholic acid + Taurine in the periplasm. Taurodeoxycholate hydrolysis by bile salt hydrolase (EC 3.5.1.24), periplasmatic, no gene assigned.